One subsystem of SRR9220554.asm1 (Gibbons-Lab/2021_microbiome_course_data), a genome-scale metabolic model of an organism or community that the file does not name: 25 reactions and 27 genes.
The model file names no subsystems; reactions are grouped by the subsystem or pathway that their identifiers have in BiGG, VMH, KEGG or MetaCyc, so a group may be only a fragment of its pathway.

1. Alcohol dehydrogenase (ethanol, NADP), EC 1.1.1.1, 1.1.1.184, 1.1.1.2, 1.1.1.21, 1.1.1.71
   Ethanol + NADP+ ⇌ Acetaldehyde + H+ + NADPH  (cytosol)
   Genes: k141_11_84 or k141_22_52 or k141_23_120
   KEGG R00746; MetaNetX MNXR95726

2. Enolase, EC 4.2.1.11
   D-Glycerate 2-phosphate ⇌ H2O + Phosphoenolpyruvate  (cytosol)
   Genes: k141_14_182
   Rhea 10164, 10165; KEGG R00658; MetaNetX MNXR97932

3. Pyruvate kinase, EC 2.7.1.40
   ADP + H+ + Phosphoenolpyruvate → ATP + Pyruvate  (cytosol)
   Genes: k141_14_148
   Rhea 18157, 18158; KEGG R00200; MetaNetX MNXR103371

4. L-lactate dehydrogenase, EC 1.1.1.27
   L-Lactate + NAD+ ⇌ H+ + NADH + Pyruvate  (cytosol)
   Genes: k141_20_35 or k141_22_364
   Rhea 23444, 23445; KEGG R00703; MetaNetX MNXR101040

5. Pyruvate dehydrogenase, EC 1.2.1.51, 1.2.4.1, 1.8.1.4, 2.3.1.12
   CoA + NAD+ + Pyruvate → Acetyl-CoA + CO2 + NADH  (cytosol)
   Genes: k141_22_200
   Rhea 28042, 28043; KEGG R00209; MetaNetX MNXR102425

6. Phosphoenolpyruvate synthase, EC 2.7.9.2
   ATP + H2O + Pyruvate → AMP + 2 H+ + Phosphoenolpyruvate + Phosphate  (cytosol)
   Genes: k141_23_489
   Rhea 11364, 11365; KEGG R00199; MetaNetX MNXR103140

7. Fructose-bisphosphate aldolase, EC 4.1.2.13
   D-Fructose 1,6-bisphosphate ⇌ Dihydroxyacetone phosphate + Glyceraldehyde 3-phosphate  (cytosol)
   Genes: k141_20_76
   Rhea 14729, 14730; KEGG R01068; MetaNetX MNXR99459

8. Triose-phosphate isomerase, EC 5.3.1.1
   Dihydroxyacetone phosphate ⇌ Glyceraldehyde 3-phosphate  (cytosol)
   Genes: k141_22_77 or k141_22_78
   Rhea 18585, 18586; KEGG R01015; MetaNetX MNXR104918

9. Glyceraldehyde-3-phosphate dehydrogenase, EC 1.2.1.12, 1.2.1.59
   Glyceraldehyde 3-phosphate + NAD+ + Phosphate ⇌ 3-Phospho-D-glyceroyl phosphate + H+ + NADH  (cytosol)
   Genes: k141_22_327
   Rhea 10300, 10301; KEGG R01061; MetaNetX MNXR100040

10. Glyceraldehyde-3-phosphate dehydrogenase (NAD(P)+) (phosphorylating), EC 1.2.1.13, 1.2.1.59
   3-Phospho-D-glyceroyl phosphate + H+ + NADPH → Glyceraldehyde 3-phosphate + NADP+ + Phosphate  (cytosol)
   Genes: k141_22_327
   Rhea 10296, 10297; KEGG R01063; MetaNetX MNXR100041

11. Phosphoglycerate kinase, EC 2.7.2.3
   3-Phospho-D-glycerate + ATP ⇌ 3-Phospho-D-glyceroyl phosphate + ADP  (cytosol)
   Genes: k141_22_77
   Rhea 14801, 14802; KEGG R01512; MetaNetX MNXR102538

12. Fructose-bisphosphatase, EC 3.1.3.11
   D-Fructose 1,6-bisphosphate + H2O → D-Fructose 6-phosphate + Phosphate  (cytosol)
   Genes: k141_22_243
   Rhea 11064, 11065; MetaNetX MNXR99465

13. Glucose 6 phosphate isomerase, EC 5.3.1.9
   Beta D glucose 6 phosphate ⇌ D-Fructose 6-phosphate  (cytosol)
   Genes: k141_23_430
   KEGG R03321; MetaNetX MNXR99910

14. Glucose-6-phosphate isomerase, EC 5.3.1.9
   D-Glucose 6-phosphate ⇌ D-Fructose 6-phosphate  (cytosol)
   Genes: k141_23_430
   MetaNetX MNXR102535

15. Glucose-6-phosphateisomerase,glycosome
   Alpha-D-glucose 6 phosphate ⇌ D-Fructose 6-phosphate  (cytosol)
   Genes: k141_23_430

16. Glucose-1-phosphatase, EC 3.1.3.10
   D-Glucose 1-phosphate + H2O → D-Glucose + Phosphate  (cytosol)
   Genes: k141_14_35 or k141_22_167 or k141_22_243
   Rhea 19933, 19934; KEGG R00304; MetaNetX MNXR99844

17. Hexokinase (D-glucose:ATP), EC 2.7.1.1, 2.7.1.2
   ATP + D-Glucose → ADP + D-Glucose 6-phosphate + H+  (cytosol)
   Genes: k141_22_213 or k141_22_342 or k141_3_30 or k141_3_34
   Rhea 17825, 17826; KEGG R00299; MetaNetX MNXR100612

18. Glucose-6-phosphate phosphatase, EC 3.1.3.58, 3.1.3.9
   D-Glucose 6-phosphate + H2O → D-Glucose + Phosphate  (cytosol)
   Genes: k141_22_167 or k141_22_213
   Rhea 16689, 16690; KEGG R00303; MetaNetX MNXR99912

19. Glucose-1-phosphatase, EC 3.1.3.10
   D-Glucose 1-phosphate + H2O → D-Glucose + Phosphate  (periplasm)
   Genes: k141_19_21
   Rhea 19933, 19934; KEGG R00304; MetaNetX MNXR99844

20. Glycine-cleavage complex, EC 1.8.1.4
   Dihydrolipolprotein H2S2X + NAD+ → H+ + Lipoylprotein S2X + NADH  (cytosol)
   Genes: k141_11_13 or k141_22_200
   KEGG R03815; MetaNetX MNXR100069

21. Glucose-1-phosphate adenylyltransferase, EC 2.7.7.27
   ATP + D-Glucose 1-phosphate + H+ → ADPglucose + Diphosphate  (cytosol)
   Genes: k141_14_100
   Rhea 12120, 12121; KEGG R00948; MetaNetX MNXR100243

22. Glucokinase/hexokinase (glc-A)
   ATP + Alpha D-glucose → ADP + Alpha-D-glucose 6 phosphate + H+  (cytosol)
   Genes: k141_3_34

23. Phosphoglycerate mutase, EC 5.4.2.1, 5.4.2.11, 5.4.2.12
   D-Glycerate 2-phosphate ⇌ 3-Phospho-D-glycerate  (cytosol)
   Genes: k141_23_262
   Rhea 15901, 15902; KEGG R01518; MetaNetX MNXR102547

24. 1,4-alpha-glucan branching enzyme (glycogen -> bglycogen), EC 2.4.1.18
   Glycogen C6H10O5 → Branching glycogen  (cytosol)
   Genes: k141_14_159
   MetaNetX MNXR100155

25. Glycogen debranching enzyme (bglycogen -> glycogen), EC 2.4.1.18
   Branching glycogen → Glycogen C6H10O5  (cytosol)
   Genes: k141_14_141
   MetaNetX MNXR100155

Genes: k141_11_84, k141_22_52, k141_23_120, k141_14_182, k141_20_76, k141_22_243, k141_14_35, k141_22_167, k141_19_21, k141_23_430, k141_22_213, k141_22_327, k141_11_13, k141_22_200, k141_14_159, k141_14_141, k141_14_100, k141_3_34, k141_22_342, k141_3_30, k141_20_35, k141_22_364, k141_22_77, k141_23_262, k141_23_489, k141_14_148, k141_22_78

Subsystem: Glycolysis / Gluconeogenesis